One subsystem of KBase model GCF_000332735.1, a genome-scale metabolic model of Staphylococcus warneri SG1: 9 reactions and 11 genes.
The model file names no subsystems; reactions are grouped by the subsystem or pathway that their identifiers have in BiGG, VMH, KEGG or MetaCyc, so a group may be only a fragment of its pathway.

reaction | equation | compartment | EC | gene rule | PMID
hydrogen-peroxide:hydrogen-peroxide oxidoreductase | 2 H2O2 -> 2 H2O + O2 | cytosol | 1.11.1.21, 1.11.1.6 | A284_RS19495 | -
4-hydroxy-2-oxoglutarate glyoxylate-lyase (pyruvate-forming) | 4-Hydroxy-2-oxoglutarate <-> Pyruvate + Glyoxalate | cytosol | 4.1.3.16, 4.1.3.42 | A284_RS24105 | -
Glycolate:NADP+ oxidoreductase | NADP + Glycolate <-> NADPH + Glyoxalate + H+ | cytosol | 1.1.1.26, 1.1.1.79 | A284_RS15375 | -
Glycolate:NAD+ oxidoreductase | NAD + Glycolate <-> NADH + Glyoxalate + H+ | cytosol | 1.1.1.26, 1.1.1.29, 1.1.99.14 | A284_RS15375 | -
aldehyde dehydrogenase (glyoxylate, NAD) | H2O + NAD + Glyoxalate <-> NADH + 2 H+ + Oxalate | cytosol | - | A284_RS16245 and A284_RS16795 | -
L-Glutamate:ferredoxin oxidoreductase (transaminating) | 2 L-Glutamate + 2 Oxidizedferredoxin <-> 2-Oxoglutarate + L-Glutamine + 2 H+ + 2 Reducedferredoxin | cytosol | 1.4.7.1 | A284_RS14540 | -
Formate:NAD+ oxidoreductase | NAD + Formate -> NADH + CO2 | cytosol | 1.17.1.9, 1.2.1.2 | A284_RS15350 or A284_RS15520 | -
2-Phosphoglycolate phosphohydrolase | H2O + 2-Phosphoglycolate -> Phosphate + Glycolate | cytosol | 3.1.3.18 | A284_RS22965 and A284_RS13040 and A284_RS15280 | -
glycolaldehyde:NAD+ oxidoreductase | H2O + NAD + Glycolaldehyde -> NADH + 2 H+ + Glycolate | cytosol | 1.2.1.21 | - | -

Subsystem: Glyoxylate and dicarboxylate metabolism